seed:Fermentations/ Lactate/Xylulose5P to Acetate and Glyceraldehyde3P in Pseudomonas putida KT2440
Subsystem of Pseudomonas putida KT2440 merged with RP_model_1_4 (brsynth/rptools), a genome-scale metabolic model of Pseudomonas putida KT2440. It holds 5 reactions and 4 genes.

reaction | equation | compartment | EC | gene rule | PMID
R259D89AB | H(+) + NADH + pyruvate ⇌ (R)-lactate + NAD(+) | cytoplasm | 1.1.1.28 | Q88MC4_PSEPK | -
R60B0BE3 | CoA + acetaldehyde + NAD(+) ⇌ H(+) + NADH + acetyl-CoA | cytoplasm | 1.2.1.10 | pWW0_093 | -
REA1C9317 | CoA + acetyl phosphate ⇌ acetyl-CoA + phosphate | cytoplasm | 2.3.1.8 | PTA_PSEPK | -
R3E60B554 | acetate + ATP ⇌ acetyl phosphate + ADP | cytoplasm | 2.7.2.1, 2.7.2.15 | - | -
R7440BED0 | H(+) + NADH + acetaldehyde → ethanol + NAD(+) | cytoplasm | 1.1.1.1, 1.1.1.71 | Q88G86_PSEPK | -

Genes: Q88MC4_PSEPK, pWW0_093, Q88G86_PSEPK, PTA_PSEPK